# DNA replication - Helicobacter pylori Cuz20
KEGG pathway hpu03030
Organism: Helicobacter pylori Cuz20 (Prokaryotes > Bacteria > Campylobacterota > Helicobacter)
Projected from a reference pathway through KEGG orthologs, so not all of it need apply to this organism.
Class: Genetic Information Processing > Replication and repair

## Genes
  HPCU_07815: DNA polymerase III subunit epsilon [K02342; EC 2.7.7.7]
  dnaE (HPCU_07360): DNA polymerase III subunit alpha [K02337; EC 2.7.7.7]
  HPCU_03845: DNA polymerase III subunits gamma and tau [K02343; EC 2.7.7.7]
  HPCU_06260: DNA polymerase III subunit delta' [K02341; EC 2.7.7.7]
  HPCU_06375: DNA polymerase III subunit delta [K02340; EC 2.7.7.7]
  HPCU_02735: DNA polymerase III subunit beta [K02338; EC 2.7.7.7]
  HPCU_06955: replicative DNA helicase [K02314; EC 5.6.2.3]
  dnaG (HPCU_00050): DNA primase [K02316; EC 2.7.7.101]
  HPCU_01070: DNA primase DNA G [K02316; EC 2.7.7.101]
  HPCU_06360: single-stranded DNA-binding protein [K03111]
  rnhA (HPCU_03585): ribonuclease H [K03469; EC 3.1.26.4]
  rnhB (HPCU_06760): ribonuclease HII [K03470; EC 3.1.26.4]
  ligA (HPCU_03350): NAD-dependent DNA ligase LigA [K01972; EC 6.5.1.2]
